Organism: Bos taurus
Category: Metabolite Pathway / Metabolic
Propagated by homology from SMP0021996

Description:
A triglyceride (TG, triacylglycerol, TAG, or triacylglyceride) is an ester derived from glycerol and three fatty acids. Triglycerides are the main constituents of body fat in humans and other animals, as well as vegetable fat. They are also present in the blood to enable the bidirectional transference of adipose fat and blood glucose from the liver, and are a major component of human skin oils. (Wikipedia) De novo biosynthesis of triglycerides is also known as the phosphatidic acid pathway, and it is mainly associated with the liver and adipose tissue. All membrane-localized enzymes are coloured dark green in the image. First, dihydroxyacetone phosphate (or glycerone phosphate) from glycolysis is used by the cytosolic enzyme glycerol-3-phosphate dehydrogenase [NAD(+)] to synthesize sn-glycerol 3-phosphate. Second, the mitochondrial outer membrane enzyme glycerol-3-phosphate acyltransferase esterifies an acyl-group to the sn-1 position of sn-glycerol 3-phosphate to form 1-acyl-sn-glycerol 3-phosphate (lysophosphatidic acid or LPA). The next three steps are localized to the endoplasmic reticulum membrane. The enzyme 1-acyl-sn-glycerol-3-phosphate acyltransferase converts LPA into phosphatidic acid (1,2-diacyl-sn-glycerol 3-phosphate) by esterifying an acyl-group to the sn-2 position of the glycerol backbone. Next, magnesium-dependent phosphatidate phosphatase catalyzes the conversion of phosphatidic acid into diacylglycerol. Last, the enzyme diacylglycerol O-acyltransferase synthesizes triacylglycerol from diacylglycerol and a fatty acyl-CoA.

Reactions among these elements:
1. Dihydroxyacetone phosphate + NADH => Glycerol 3-phosphate + NAD; catalysed by Glycerol-3-phosphate dehydrogenase [NAD(+)], cytoplasmic (GPD1)
2. cis-Vaccenoyl-CoA + Glycerol 3-phosphate => Coenzyme A + LysoPA(18:1(11Z)/0:0); catalysed by Glycerol-3-phosphate acyltransferase (GNPAT), glycerol-3-phosphate acyltransferase
3. LysoPA(18:1(11Z)/0:0) + Adrenoyl-CoA => Coenzyme A + PA(18:1(11Z)/22:4(7Z,10Z,13Z,16Z)); catalysed by 1-Acyl-sn-glycerol-3-phosphate acyltransferase (AGPAT1)
4. PA(18:1(11Z)/22:4(7Z,10Z,13Z,16Z)) + Water => DG(18:1(11Z)/22:4(7Z,10Z,13Z,16Z)/0:0) + Phosphate; catalysed by Phosphatidate phosphatase
5. DG(18:1(11Z)/22:4(7Z,10Z,13Z,16Z)/0:0) + Meadoyl-CoA => TG(18:1(11Z)/22:4(7Z,10Z,13Z,16Z)/20:3(5Z,8Z,11Z)) + Coenzyme A; catalysed by Diacylglycerol O-acyltransferase

Proteins:
Glycerol-3-phosphate dehydrogenase [NAD(+)], cytoplasmic (GPD1, Q5EA88)

Metabolites:
Adrenoyl-CoA; cis-Vaccenoyl-CoA; Coenzyme A; DG(18:1(11Z)/22:4(7Z,10Z,13Z,16Z)/0:0); Dihydroxyacetone phosphate; Glycerol 3-phosphate; Hydrogen Ion; LysoPA(18:1(11Z)/0:0); Meadoyl-CoA; NAD; NADH; PA(18:1(11Z)/22:4(7Z,10Z,13Z,16Z)); Phosphate; TG(18:1(11Z)/22:4(7Z,10Z,13Z,16Z)/20:3(5Z,8Z,11Z)); Water

References:
PMID 16305752, PMID 16276094, PMID 11860120, PMID 19393038, PMID 11827942, PMID 12077321

Pathway: De Novo Triacylglycerol Biosynthesis TG(18:1(11Z)/22:4(7Z,10Z,13Z,16Z)/20:3(5Z,8Z,11Z)) (SMP0154895)